One subsystem of Model Exported from COBRA Toolbox (emilpaulitz/PCM), a genome-scale metabolic model of an organism or community that the file does not name: 37 reactions and 12 genes.

1. carotenoid beta-end group lyase (decyclizing), EC 5.5.1.19
   Lycopene -> gamma-carotene  (chloroplast)

2. carotenoid beta-end group lyase (decyclizing), EC 5.5.1.19
   gamma-carotene -> beta-Carotene  (chloroplast)

3. beta-carotene,reduced ferredoxin [iron-sulfur] cluster:oxygen 3-oxidoreductase, EC 1.14.15.24
   O2, oxygen + 2 H+, proton + 2 Reduced ferredoxin + beta-Carotene -> H2O, water + 2 Oxidized ferredoxin + beta-Cryptoxanthin  (chloroplast)
   Genes: ATAre_1_4G32330 or ATAre_1_5G50510

4. alpha-carotene,reduced ferredoxin [iron-sulfur] cluster:oxygen 3-oxidoreductase, EC 1.14.15.24
   O2, oxygen + 2 H+, proton + 2 Reduced ferredoxin + alpha-Carotene <-> H2O, water + 2 Oxidized ferredoxin + Zeinoxanthin  (chloroplast)
   Genes: ATAre_1_4G32330 or ATAre_1_5G50510

5. zeinoxanthin,[reduced NADPH---hemoprotein reductase]:oxygen oxidoreductase (3-hydroxylating), EC 1.14.14.158
   O2, oxygen + H+, proton + [Reduced NADPH---hemoprotein reductase] + Zeinoxanthin <-> H2O, water + [Oxidized NADPH---hemoprotein reductase] + Lutein  (chloroplast)
   Genes: ATAre_1_3G48200

6. echinenone,reduced ferredoxin [iron-sulfur] cluster:oxygen 3-oxidoreductase, EC 1.14.15.24
   O2, oxygen + 2 H+, proton + 2 Reduced ferredoxin + Echinenone <-> H2O, water + 2 Oxidized ferredoxin + 3'-Hydroxyechinenone  (chloroplast)
   Genes: ATAre_1_4G32330 or ATAre_1_5G50510

7. echinenone,reduced ferredoxin [iron-sulfur] cluster:oxygen 3-oxidoreductase, EC 1.14.15.24
   O2, oxygen + 2 H+, proton + 2 Reduced ferredoxin + Echinenone <-> H2O, water + 2 Oxidized ferredoxin + 3-Hydroxyechinenone  (chloroplast)
   Genes: ATAre_1_4G32330 or ATAre_1_5G50510

8. 3'-hydroxyechinenone,reduced ferredoxin [iron-sulfur] cluster:oxygen 3-oxidoreductase, EC 1.14.15.24
   O2, oxygen + 2 H+, proton + 2 Reduced ferredoxin + 3'-Hydroxyechinenone <-> H2O, water + 2 Oxidized ferredoxin + Adonixanthin  (chloroplast)
   Genes: ATAre_1_4G32330 or ATAre_1_5G50510

9. 3-hydroxyechinenone,reduced ferredoxin [iron-sulfur] cluster:oxygen 3-oxidoreductase, EC 1.14.15.24
   O2, oxygen + 2 H+, proton + 2 Reduced ferredoxin + 3-Hydroxyechinenone <-> H2O, water + 2 Oxidized ferredoxin + Adonixanthin  (chloroplast)
   Genes: ATAre_1_4G32330 or ATAre_1_5G50510

10. alpha-carotene,[reduced NADPH---hemoprotein reductase]:oxygen oxidoreductase (3-hydroxylating), EC 1.14.14.158
   O2, oxygen + H+, proton + [Reduced NADPH---hemoprotein reductase] + alpha-Carotene <-> H2O, water + [Oxidized NADPH---hemoprotein reductase] + alpha-Cryptoxanthin  (chloroplast)
   Genes: ATAre_1_3G48200

11. alpha-cryptoxanthin,reduced ferredoxin [iron-sulfur] cluster:oxygen 3-oxidoreductase, EC 1.14.15.24
   O2, oxygen + 2 H+, proton + 2 Reduced ferredoxin + alpha-Cryptoxanthin <-> H2O, water + 2 Oxidized ferredoxin + Lutein  (chloroplast)
   Genes: ATAre_1_4G32330 or ATAre_1_5G50510

12. rxn04770
   O2, oxygen + 2 alpha-Zeacarotene <-> 2 H2O, water + 2 delta-Carotene  (chloroplast)
   Note: GPR unknown but connects the carotenoid metabolism

13. carotenoid beta-end group lyase (decyclizing); 5.5.1.19
   delta-Carotene -> alpha-Carotene  (chloroplast)

14. carotenoid psi-end group lyase (decyclizing); 5.5.1.18
   delta-Carotene <-> epsilon-Carotene  (chloroplast)
   Genes: At5g57030

15. cytochrome P-450 reductase, EC 1.6.2.4
   NADPH + [Oxidized NADPH---hemoprotein reductase] <-> NADP+ + [Reduced NADPH---hemoprotein reductase]  (chloroplast)
   Note: Probably in the ER; noother way to reduce this compound was found

16. beta-cryptoxanthin,reduced ferredoxin [iron-sulfur] cluster:oxygen 3-oxidoreductase, EC 1.14.15.24
   O2, oxygen + 2 H+, proton + 2 Reduced ferredoxin + beta-Cryptoxanthin -> H2O, water + 2 Oxidized ferredoxin + Zeaxanthin  (chloroplast)
   Genes: ATAre_1_4G32330 or ATAre_1_5G50510

17. zeaxanthin,NADH:oxygen oxidoreductase, EC 1.14.15.21
   O2, oxygen + 2 H+, proton + 2 Reduced ferredoxin + Zeaxanthin -> H2O, water + 2 Oxidized ferredoxin + Antheraxanthin  (chloroplast)
   Genes: ATAre_1_5G64740

18. zeaxanthin,NADH:oxygen oxidoreductase, EC 1.14.15.21
   O2, oxygen + 2 H+, proton + 2 Reduced ferredoxin + Antheraxanthin -> H2O, water + 2 Oxidized ferredoxin + Violaxanthin  (chloroplast)
   Genes: ATAre_1_5G64740

19. violaxanthin:ascorbate oxidoreductase, EC 1.23.5.1
   Ascorbate + Violaxanthin -> H2O, water + Dehydroascorbate + Antheraxanthin  (chloroplast)
   Genes: ATAre_1_1G17400

20. antheraxanthin:ascorbate oxidoreductase, EC 1.23.5.1
   Ascorbate + Antheraxanthin -> H2O, water + Dehydroascorbate + Zeaxanthin  (chloroplast)
   Genes: ATAre_1_1G17400

21. zeaxanthin,NADH:oxygen oxidoreductase, EC 1.14.15.21
   2 O2, oxygen + 4 H+, proton + 4 Reduced ferredoxin + Zeaxanthin -> 2 H2O, water + 4 Oxidized ferredoxin + Violaxanthin  (chloroplast)
   Genes: ATAre_1_5G64740

22. beta-carotene,reduced ferredoxin [iron-sulfur] cluster:oxygen 3-oxidoreductase, EC 1.14.15.24
   2 O2, oxygen + 4 H+, proton + 4 Reduced ferredoxin + beta-Carotene -> 2 H2O, water + 4 Oxidized ferredoxin + Zeaxanthin  (chloroplast)
   Genes: ATAre_1_4G32330 or ATAre_1_5G50510

23. carotenoid psi-end group lyase (decyclizing); 5.5.1.18
   Lycopene -> delta-Carotene  (chloroplast)
   Genes: ATAre_1_5G54810

24. geranylgeranyl-diphosphate:geranylgeranyl-diphosphate geranylgeranyltransferase (prephytoene-diphosphate-forming); 2.5.2.32, EC 2.5.1.32, 2.5.1.148
   2 Geranylgeranyl_diphosphate <-> Diphosphate, Pyrophosphate + Prephytoene diphosphate  (chloroplast)
   Genes: ATAre_1_5G24770

25. prephytoene diphosphate:geranylgeranyl-diphosphate geranylgeranyltransferase; 2.5.2.32, EC 2.5.1.32
   Prephytoene diphosphate <-> Diphosphate, Pyrophosphate + 15-cis-Phytoene  (chloroplast)
   Genes: At5g17230

26. 15-cis-phytoene:plastoquinone oxidoreductase, EC 1.3.5.5
   15-cis-Phytoene + 2 Plastoquinone-9 -> 2 Plastoquinol-9 + 9,15,9'-tricis-zeta-Carotene  (chloroplast)
   Genes: ATAre_1_4G21100

27. 9,15,9'-tricis-zeta-carotene cis-trans-isomerase, EC 5.2.1.12
   9,15,9'-tricis-zeta-Carotene <-> 9,9'-dicis-zeta-Carotene  (chloroplast)
   Genes: At1g10830

28. 9,9'-dicis-zeta-carotene:quinone oxidoreductase, EC 1.3.5.6
   Quinone + 9,9'-dicis-zeta-Carotene <-> Hydroquinone + 7,9,9'-tricis-Neurosporene  (chloroplast)

29. 7,9,9'-tricis-neurosporene:quinone oxidoreductase, EC 1.3.5.6
   Quinone + 7,9,9'-tricis-Neurosporene <-> Hydroquinone + 7,9,7',9'-tetracis-Lycopene  (chloroplast)

30. 15-cis-phytoene:plastoquinone oxidoreductase, EC 1.3.5.5
   15-cis-Phytoene + Plastoquinone-9 -> Plastoquinol-9 + 15,9'-dicis-Phytofluene  (chloroplast)
   Genes: ATAre_1_4G21100

31. 15,9'-dicis-phytofluene:plastoquinone oxidoreductase, EC 1.3.5.5
   Plastoquinone-9 + 15,9'-dicis-Phytofluene -> Plastoquinol-9 + 9,15,9'-tricis-zeta-Carotene  (chloroplast)
   Genes: ATAre_1_4G21100

32. prephytoene diphosphate:geranylgeranyl-diphosphate geranylgeranyltransferase; 2.5.2.32, EC 2.5.1.32
   Prephytoene diphosphate -> Diphosphate, Pyrophosphate + all-trans-Phytoene  (chloroplast)
   Genes: ATAre_1_5G24770

33. 15-cis-phytoene:plastoquinone oxidoreductase, EC 1.3.5.5
   NAD+ + all-trans-Phytoene -> NADH + H+, proton + all-trans-Phytofluene  (chloroplast)
   Genes: ATAre_1_4G21100

34. 15-cis-phytoene:acceptor oxidoreductase, EC 1.3.5.5, 1.3.99.30
   NAD+ + all-trans-Phytofluene -> NADH + H+, proton + all-trans-zeta-Carotene  (chloroplast)
   Genes: ATAre_1_4G21100

35. carotenoid psi-end group lyase (decyclizing); 5.5.1.18
   all-trans-Neurosporene <-> alpha-Zeacarotene  (chloroplast)
   Genes: At5g57030

36. carotenoid beta-end group lyase (decyclizing); 5.5.1.19
   all-trans-Neurosporene <-> beta-Zeacarotene  (chloroplast)
   Genes: At3g10230

37. carotenoid beta-end group lyase (decyclizing); 5.5.1.19
   beta-Zeacarotene <-> 7,8-Dihydro-beta-carotene  (chloroplast)
   Genes: At3g10230

Subsystem: Carotenoid metabolism